Tyrosine metabolism in Luteipulveratus mongoliensis
Subsystem of KBase model GCF_001190945.1, a genome-scale metabolic model of Luteipulveratus mongoliensis. It holds 5 reactions and 4 genes.
The model file names no subsystems; reactions are grouped by the subsystem or pathway that their identifiers have in BiGG, VMH, KEGG or MetaCyc, so a group may be only a fragment of its pathway.

1. 3-Hydroxyphenylacetate,NADH:oxygen oxidoreductase (3-hydroxylating) (rxn02363_c0), EC 1.14.13.3, 1.14.14.9
   NADH + O2 + H+ + 3-Hydroxyphenylacetate => H2O + NAD + Homoprotocatechuate  (cytosol)
   Genes: VV02_RS15250 and VV02_RS01260

2. L-tyrosine carboxy-lyase (tyramine-forming) (rxn00529_c0), EC 4.1.1.25, 4.1.1.28
   H+ + L-Tyrosine => CO2 + Tyramine  (cytosol)
   Genes: VV02_RS07905

3. 4-hydroxyphenylacetate,NADH:oxygen oxidoreductase (3-hydroxylating) (rxn01945_c0), EC 1.14.13.3, 1.14.14.9
   NADH + O2 + H+ + 4-Hydroxyphenylacetate => H2O + NAD + Homoprotocatechuate  (cytosol)
   Genes: VV02_RS15250 and VV02_RS01260

4. 5-Oxopent-3-ene-1,2,5-tricarboxylate carboxy-lyase (rxn03041_c0), EC 4.1.1.68
   H+ + 5-Carboxy-2-oxohept-3-enedioate => CO2 + 2-Hydroxyhepta-2,4-dienedioate  (cytosol)
   Genes: VV02_RS06885

5. rxn02885 (rxn02885_c0), EC 5.3.2.M1, 5.3.3.-
   2-Hydroxyhepta-2,4-dienedioate => 2-Oxohept-3-enedioate  (cytosol)
   Genes: VV02_RS06885